The Consensus Genome-Scale Metabolic Model of Yeast (SystemsBioinformatics/pub-data): Purine metabolism
Organism: Saccharomyces cerevisiae S288C
80 reactions and 62 genes.

- 3',5'-cyclic dAMP + H2O → dAMP + H+ in the cytoplasm. 3',5'-cyclic-nucleotide phosphodiesterase (EC 3.1.4.53), encoded by PDE2. MetaNetX MNXR136084.
- 3',5'-cyclic IMP + H2O → H+ + IMP in the cytoplasm. 3',5'-cyclic-nucleotide phosphodiesterase (EC 3.1.4.53), encoded by PDE2. MetaNetX MNXR136083.
- H2O + IMP → inosine + phosphate in the cytoplasm. 5'-nucleotidase (IMP) (EC 3.1.3.99), encoded by ISN1. KEGG R01126; MetaNetX MNXR102030.
- inosine + phosphate ⇌ alpha-D-ribose 1-phosphate(2-) + hypoxanthine in the cytoplasm. inosine phosphorylase (EC 2.4.2.1), encoded by PNP1. KEGG R01863; MetaNetX MNXR103347.
- hypoxanthine + PRPP → diphosphate + IMP in the cytoplasm. hypoxanthine phosphoribosyltransferase (Hypoxanthine) (EC 2.4.2.8), encoded by HPT1. KEGG R01132; MetaNetX MNXR100752.
- GTP + IMP + L-aspartate → adenylo-succinate + GDP + 2 H+ + phosphate in the cytoplasm. adenylosuccinate synthase (EC 6.3.4.4), encoded by ADE12. KEGG R01135; MetaNetX MNXR95495.
- adenylo-succinate ⇌ AMP + fumarate in the cytoplasm. adenylosuccinate lyase (EC 4.3.2.2), encoded by ADE13. KEGG R01083; MetaNetX MNXR95493.
- H2O + IMP + NAD → H+ + NADH + xanthosine-5-phosphate in the cytoplasm. IMP dehydrogenase (EC 1.1.1.205), encoded by IMD2 or IMD3 or IMD4. KEGG R01130; MetaNetX MNXR100830.
- ATP + H2O + L-glutamine + xanthosine-5-phosphate → AMP + diphosphate + GMP + 2 H+ + L-glutamate in the cytoplasm. GMP synthase (EC 6.3.5.2), encoded by GUA1. KEGG R01231; MetaNetX MNXR100384.
- ATP + GMP → ADP + GDP in the cytoplasm. guanylate kinase (EC 2.7.4.8), encoded by GUK1. KEGG R00332; MetaNetX MNXR100144.
- dATP + GMP ⇌ dADP + GDP in the cytoplasm. guanylate kinase (GMP:dATP) (EC 2.7.4.8), encoded by GUK1. MetaNetX MNXR100145.
- ATP + dADP → ADP + dATP in the cytoplasm. nucleoside diphosphate kinase (EC 2.7.4.6), encoded by YNK1. KEGG R01137; MetaNetX MNXR101940.
- phosphoribosyl-formamido-carboxamide ⇌ H2O + IMP in the cytoplasm. inosine monophosphate cyclohydrolase (EC 2.1.2.3, 3.5.4.10), encoded by ADE16 or ADE17. KEGG R01127; MetaNetX MNXR100783.
- alpha-D-ribose 1-phosphate(2-) ⇌ ribose-5-phosphate in the cytoplasm. phosphopentomutase (EC 5.4.2.2, 5.4.2.7), encoded by PGM1 or PGM2 or PRM15. MetaNetX MNXR103115.
- ATP + ribose-5-phosphate → AMP + H+ + PRPP in the cytoplasm. phosphoribosylpyrophosphate synthetase (EC 2.7.6.1), encoded by (PRS1 and PRS2) or (PRS1 and PRS3) or (PRS1 and PRS4) or (PRS2 and PRS5) or (PRS4 and PRS5). MetaNetX MNXR103215.
- adenine + PRPP → AMP + diphosphate in the cytoplasm. adenine phosphoribosyltransferase (EC 2.4.2.7), encoded by APT2 or APT1. KEGG R00190; MetaNetX MNXR95482.
- guanine + PRPP → diphosphate + GMP in the cytoplasm. guanine phosphoribosyltransferase (EC 2.4.2.8), encoded by HPT1. KEGG R01229; MetaNetX MNXR100409.
- H2O + L-glutamine + PRPP → 5-phosphoribosylamine + diphosphate + L-glutamate in the cytoplasm. phosphoribosylpyrophosphate amidotransferase (EC 2.4.2.14), encoded by ADE4. KEGG R01072; MetaNetX MNXR100287.
- 5-phosphoribosylamine + ATP + L-glycine → 5-phospho-ribosyl-glycineamide + ADP + H+ + phosphate in the cytoplasm. phosphoribosylglycinamidine synthetase (EC 6.3.3.1, 6.3.4.13), encoded by ADE57. KEGG R04144; MetaNetX MNXR103139.
- 10-formyl-THF + 5-phospho-ribosyl-glycineamide → 5'-phosphoribosyl-N-formylglycineamide + H+ + THF in the cytoplasm. glycinamide ribotide transformylase (EC 2.1.2.2), encoded by ADE8. KEGG R04325; MetaNetX MNXR99623.
- 5'-phosphoribosyl-N-formylglycineamide + ATP + H2O + L-glutamine → 5'-phosphoribosyl-N-formylglycineamidine + ADP + H+ + L-glutamate + phosphate in the cytoplasm. 5'-phosphoribosylformyl glycinamidine synthetase (EC 6.3.5.3), encoded by ADE6. KEGG R04463; MetaNetX MNXR108904.
- 5'-phosphoribosyl-N-formylglycineamidine + ATP → 5'-phosphoribosyl-5-aminoimidazole + ADP + H+ + phosphate in the cytoplasm. phopshoribosylaminoimidazole synthetase (EC 6.3.3.1, 6.3.4.13), encoded by ADE57. KEGG R04208; MetaNetX MNXR139261. NOTES: MetaNetX ID curated (PR #220) | alternative MetaNetX ID MNXR108734 (PR #220) | model.S(601,678) curated (PR #222)
- 5'-phosphoribosyl-5-aminoimidazole + carbon dioxide → H+ + phosphoribosyl-carboxy-aminoimidazole in the cytoplasm. phosphoribosylaminoimidazole-carboxylase (EC 4.1.1.21), encoded by ADE2. KEGG R04209; MetaNetX MNXR108735. NOTES: alternative MetaNetX ID MNXR136160 (PR #220) | KEGG ID curated (PR #220) | alternative KEGG ID "R07404, R7405" (PR #220) | model.S(288,700) curated (PR #222) | model.S(324,700) curated (PR #222) | model.S(610,700) curated (PR #222) | model.S(1035,700) curated (PR #222)
- ATP + L-aspartate + phosphoribosyl-carboxy-aminoimidazole → 5'-phosphoribosyl-4-(N-succinocarboxamide)-5-aminoimidazole + ADP + 2 H+ + phosphate in the cytoplasm. phosphoribosyl amino imidazolesuccinocarbozamide synthetase (EC 6.3.2.6), encoded by ADE1. KEGG R04591; MetaNetX MNXR108987. NOTES: model.S(601,697) curated (PR #222)
- 5'-phosphoribosyl-4-(N-succinocarboxamide)-5-aminoimidazole → AICAR + fumarate in the cytoplasm. adenylosuccinate lyase (AICAR) (EC 4.3.2.2), encoded by ADE13. KEGG R04559; MetaNetX MNXR108966.
- 10-formyl-THF + AICAR ⇌ phosphoribosyl-formamido-carboxamide + THF in the cytoplasm. phosphoribosylaminoimidazolecarboxamide formyltransferase (EC 2.1.2.3, 3.5.4.10), encoded by ADE16 or ADE17. KEGG R04560; MetaNetX MNXR95639.
- guanosine + phosphate ⇌ alpha-D-ribose 1-phosphate(2-) + guanine in the cytoplasm. guanosine phosphorylase (EC 2.4.2.1), encoded by PNP1. KEGG R02147; MetaNetX MNXR103345.
- guanine + H+ + H2O → 9H-xanthine + ammonium in the cytoplasm. guanine deaminase (EC 3.5.4.3), encoded by GUD1. KEGG R01676; MetaNetX MNXR100464.
- 3',5'-cyclic GMP + H2O → GMP + H+ in the cytoplasm. 3',5'-cyclic-nucleotide phosphodiesterase (EC 3.1.4.53), encoded by PDE2. KEGG R01234; MetaNetX MNXR100078.
- 3',5'-cyclic CMP + H2O → CMP + H+ in the cytoplasm. 3',5'-cyclic-nucleotide phosphodiesterase (EC 3.1.4.53), encoded by PDE2. MetaNetX MNXR136082.
- adenine + H+ + H2O → ammonium + hypoxanthine in the cytoplasm. adenine deaminase (EC 3.5.4.2), encoded by AAH1. KEGG R01244; MetaNetX MNXR95443.
- adenosine + H+ + H2O → ammonium + inosine in the cytoplasm. adenosine deaminase (EC 3.5.4.2), encoded by AAH1. KEGG R01560; MetaNetX MNXR95432.
- adenosine + ATP → ADP + AMP + H+ in the cytoplasm. adenosine kinase (EC 2.7.1.20), encoded by ADO1. KEGG R00185; MetaNetX MNXR95456.
- AMP + H+ + H2O → ammonium + IMP in the cytoplasm. adenosine monophosphate deaminase (EC 3.5.4.6), encoded by AMD1. KEGG R00181; MetaNetX MNXR95824.
- ATP → 3',5'-cyclic AMP + diphosphate in the cytoplasm. adenylate cyclase (EC 4.6.1.1), encoded by CYR1. KEGG R00089; MetaNetX MNXR95444.
- 3',5'-cyclic AMP + H2O → AMP + H+ in the cytoplasm. 3',5'-cyclic-nucleotide phosphodiesterase (EC 3.1.4.17, 3.1.4.53), encoded by PDE1 or PDE2. KEGG R00191; MetaNetX MNXR95886.
- AMP + ATP → 2 ADP in the cytoplasm. adenylate kinase (EC 2.7.4.3), encoded by FAP7 or ADK1. KEGG R00127; MetaNetX MNXR95450.
- AMP + ATP → 2 ADP in the mitochondrion. adenylate kinase (EC 2.7.4.10), encoded by ADK2. KEGG R00127; MetaNetX MNXR95450.
- AMP + GTP ⇌ ADP + GDP in the mitochondrion. adenylate kinase (GTP) (EC 2.7.4.10), encoded by ADK2. MetaNetX MNXR95452.
- allantoin + H2O ⇌ allantoate + H+ in the cytoplasm. allantoinase, reaction (EC 3.5.2.5), encoded by DAL1. KEGG R02424; MetaNetX MNXR95769.
- allantoate + H2O ⇌ urea + ureidoglycolic acid in the cytoplasm. allantoate amidinohydrolase (EC 3.5.3.4), encoded by DAL2. KEGG R02422; MetaNetX MNXR95767. NOTES: KEGG ID curated (PR #220)
- 2 H+ + H2O + ureidoglycolic acid → 2 ammonium + carbon dioxide + glyoxylate in the cytoplasm. ureidoglycolate hydrolase (EC 4.3.2.3), encoded by DAL3. KEGG R00469; MetaNetX MNXR105091.
- ADP + ATP + H+ → P(1),P(4)-bis(5'-adenosyl) tetraphosphate + phosphate in the cytoplasm. ATP adenylyltransferase (EC 2.7.7.5, 2.7.7.53), encoded by APA2. KEGG R00126; MetaNetX MNXR95435.
- H2O + P(1),P(4)-bis(5'-adenosyl) tetraphosphate ⇌ 2 ADP + 2 H+ in the cytoplasm. Ap4A hydrolase (EC 3.6.1.29), encoded by HNT2. KEGG R00125; MetaNetX MNXR95856.
- ADP + GTP + H+ → P1-(5'-adenosyl),P4-(5'-guanosyl) tetraphosphate + phosphate in the cytoplasm. ATP adenylyltransferase (EC 2.7.7.5, 2.7.7.53), encoded by APA1. MetaNetX MNXR136085.
- GDP + GTP + H+ → P(1),P(4)-bis(5'-guanosyl) tetraphosphate + phosphate in the cytoplasm. ATP adenylyltransferase (EC 2.7.7.5, 2.7.7.53), encoded by APA1. MetaNetX MNXR96127.
- ATP [cytoplasm] + H2O [cytoplasm] → ADP [cytoplasm] + H+ [extracellular] + phosphate [cytoplasm]. ATPase, cytosolic (EC 3.6.1.5, 3.6.3.6), encoded by (PMP1 and PMP2 and PMA1) or (PMP1 and PMP2 and PMA2) or YND1. KEGG R00086; MetaNetX MNXR96131.
- 2'-deoxyadenosine + H+ + H2O → 2'-deoxyinosine + ammonium in the cytoplasm. deoxyadenosine deaminase (EC 3.5.4.2), encoded by AAH1. KEGG R02556; MetaNetX MNXR97076.
- ATP + dGMP ⇌ ADP + dGDP in the cytoplasm. deoxyguanylate kinase (dGMP:ATP) (EC 2.7.4.8), encoded by GUK1. KEGG R02090; MetaNetX MNXR97320.
- ATP + dGDP → ADP + dGTP in the cytoplasm. nucleoside diphosphate kinase (EC 2.7.4.6), encoded by YNK1. KEGG R01857; MetaNetX MNXR96118.
- ADP + H2O → AMP + H+ + phosphate in the cytoplasm. nucleoside diphosphatase (EC 3.6.1.5), encoded by YND1. KEGG R00122; MetaNetX MNXR96129.
- GDP + H2O → GMP + H+ + phosphate in the cytoplasm. nucleoside diphosphatase (EC 3.6.1.5), encoded by YND1. KEGG R00328; MetaNetX MNXR101928.
- H2O + UDP → H+ + phosphate + UMP in the cytoplasm. nucleoside diphosphatase (EC 3.6.1.5), encoded by YND1. KEGG R00155; MetaNetX MNXR101931.
- ATP + dTDP → ADP + dTTP in the cytoplasm. nucleoside diphosphate kinase (EC 2.7.4.6), encoded by YNK1. KEGG R02093; MetaNetX MNXR101937.
- ATP + GDP → ADP + GTP in the cytoplasm. nucleoside diphosphate kinase (EC 2.7.4.6), encoded by YNK1. KEGG R00330; MetaNetX MNXR96119.
- ATP + dIDP ⇌ ADP + dITP in the cytoplasm. nucleoside diphosphate kinase (EC 2.7.4.6), encoded by YNK1. KEGG R03530; MetaNetX MNXR101934.
- ATP + dUDP ⇌ ADP + dUTP in the cytoplasm. nucleoside diphosphate kinase (EC 2.7.4.6), encoded by YNK1. KEGG R02331; MetaNetX MNXR101938.
- GTP + H2O → GDP + H+ + phosphate in the cytoplasm. nucleoside triphosphatase (EC 3.6.1.5), encoded by FUN12 or DNM1 or YND1. KEGG R00335; MetaNetX MNXR102043.
- ATP + UDP → ADP + UTP in the cytoplasm. nucleoside-diphosphate kinase (ATP:UDP) (EC 2.7.4.6), encoded by YNK1. KEGG R00156; MetaNetX MNXR101935.
- H2O + UTP → H+ + phosphate + UDP in the cytoplasm. nucleoside triphosphatase (EC 3.6.1.5), encoded by YND1. KEGG R00159; MetaNetX MNXR101933.
- D-glucose 6-phosphate ⇌ D-glucose 1-phosphate in the cytoplasm. phosphoglucomutase (EC 5.4.2.2), encoded by PGM2 or PGM1. KEGG R08639; MetaNetX MNXR102548.
- nicotinamide ribose + phosphate → alpha-D-ribose 1-phosphate(2-) + H+ + nicotinamide in the cytoplasm. purine-nucleoside phosphorylase (EC 2.4.2.1, 2.4.2.28, 3.2.2.3), encoded by URH1 and MEU1 and PNP1. KEGG R02294; MetaNetX MNXR103048.
- guanosine + phosphate ⇌ alpha-D-ribose 1-phosphate(2-) + guanine in the mitochondrion. guanosine phosphorylase (EC 2.4.2.1), encoded by PNP1. KEGG R02147; MetaNetX MNXR103345.
- ADP + H+ + phosphoenolpyruvate → ATP + pyruvate in the cytoplasm. pyruvate kinase (EC 2.7.1.40), encoded by CDC19 or PYK2. KEGG R00200; MetaNetX MNXR103371.
- ADP + H+ + TRX1 → dADP + H2O + TRX1 disulphide in the cytoplasm. ribonucleotide reductase (EC 1.17.4.1), encoded by RNR1 or RNR4 or RNR3 or RNR2. KEGG R02017; MetaNetX MNXR104060. NOTES: alternative MetaNetX ID MNXR137337 (PR #220) | model.S(601,745) curated (PR #222)
- ADP + H+ + TRX1 → dADP + H2O + TRX1 disulphide in the nucleus. ribonucleotide reductase (EC 1.17.4.1), encoded by RNR1 or RNR4 or RNR3 or RNR2. KEGG R02017; MetaNetX MNXR104060. NOTES: alternative MetaNetX ID MNXR137337 (PR #220) | model.S(607,746) curated (PR #222)
- CDP + H+ + TRX1 → dCDP + H2O + TRX1 disulphide in the nucleus. ribonucleotide reductase (EC 1.17.4.1), encoded by RNR1 or RNR4 or RNR3 or RNR2. KEGG R02024; MetaNetX MNXR104064. NOTES: alternative MetaNetX ID MNXR137339 (PR #220) | model.S(607,748) curated (PR #222)
- GDP + H+ + TRX1 → dGDP + H2O + TRX1 disulphide in the cytoplasm. ribonucleotide reductase (EC 1.17.4.1), encoded by RNR1 or RNR4 or RNR3 or RNR2. KEGG R02019; MetaNetX MNXR104062. NOTES: alternative MetaNetX ID MNXR137338 (PR #220) | model.S(601,749) curated (PR #222)
- GDP + H+ + TRX1 → dGDP + H2O + TRX1 disulphide in the nucleus. ribonucleotide reductase (EC 1.17.4.1), encoded by RNR1 or RNR4 or RNR3 or RNR2. KEGG R02019; MetaNetX MNXR104062. NOTES: alternative MetaNetX ID MNXR137338 (PR #220) | model.S(607,750) curated (PR #222)
- ATP + H+ + sulphate → 5'-adenylyl sulfate + diphosphate in the cytoplasm. sulfate adenylyltransferase (EC 2.7.7.4), encoded by MET3. KEGG R00529; MetaNetX MNXR104240.
- 5'-adenylyl sulfate + ATP → 3'-phospho-5'-adenylyl sulfate + ADP + H+ in the cytoplasm. adenylyl-sulfate kinase (EC 2.7.1.25), encoded by MET14. KEGG R00509; MetaNetX MNXR95159.
- ADP + H+ + sulphate → 5'-adenylyl sulfate + phosphate in the cytoplasm. sulfate adenylyltransferase (ADP) (EC 2.7.7.5, 2.7.7.53), encoded by APA1. KEGG R00530; MetaNetX MNXR104444.
- CDP + H2O → CMP + H+ + phosphate in the cytoplasm. nucleoside diphosphatase (EC 3.6.1.5), encoded by YND1. KEGG R00514; MetaNetX MNXR96559.
- H2O + IDP → H+ + IMP + phosphate in the cytoplasm. nucleoside diphosphatase (EC 3.6.1.5), encoded by YND1. KEGG R00961; MetaNetX MNXR100807.
- ATP + CDP → ADP + CTP in the cytoplasm. nucleoside diphosphate kinase (EC 2.7.4.6), encoded by YNK1. KEGG R00570; MetaNetX MNXR101936.
- CTP + H2O → CDP + H+ + phosphate in the cytoplasm. nucleoside triphosphatase (EC 3.6.1.5), encoded by YND1. KEGG R00569; MetaNetX MNXR102045.
- CDP + H+ + TRX1 → dCDP + H2O + TRX1 disulphide in the cytoplasm. ribonucleotide reductase (EC 1.17.4.1), encoded by RNR1 or RNR4 or RNR3 or RNR2. KEGG R02024; MetaNetX MNXR104064. NOTES: alternative MetaNetX ID MNXR137339 (PR #220) | model.S(601,747) curated (PR #222)
- ATP + dCDP → ADP + dCTP in the cytoplasm. nucleoside diphosphate kinase (EC 2.7.4.6), encoded by YNK1. KEGG R02326; MetaNetX MNXR101939.
- ATP + IDP → ADP + ITP in the cytoplasm. nucleoside diphosphate kinase (EC 2.7.4.6), encoded by YNK1. KEGG R00722; MetaNetX MNXR101941.
- H2O + ITP → H+ + IDP + phosphate in the cytoplasm. nucleoside triphosphatase (EC 3.6.1.5), encoded by YND1. KEGG R00719; MetaNetX MNXR100892.

Genes: PDE1, PDE2, ISN1, ADE6, AAH1, APT2, APT1, ADO1, AMD1, CYR1, FAP7, ADK1, ADK2, ADE13, ADE12, MET14, DAL2, DAL1, HNT2, APA2, APA1, PMP1, PMP2, PMA1, PMA2, YND1, GUK1, ADE8, GUA1, GUD1, HPT1, IMD2, IMD3, IMD4, ADE16, ADE17, YNK1, FUN12, DNM1, ADE57, PGM2, PGM1, PRM15, ADE1, ADE2, ADE4, PRS1, PRS2, PRS3, PRS4, PRS5, URH1, MEU1, PNP1, CDC19, PYK2, RNR1, RNR4, RNR3, RNR2, MET3, DAL3